Glycerophospholipid metabolism in Bacteroides dorei ERR2230082
Subsystem of AGORA2 Bacteroides dorei ERR2230082, a genome-scale metabolic model of Bacteroides dorei ERR2230082, version 2.01. It holds 104 reactions and 14 genes.

1. 1-tetradecanoyl-sn-glycerol 3-phosphate O-acyltransferase (n-C12:0), EC 2.3.1.51
   1-acyl-sn-glycerol 3-phosphate(2-) + Dodecanoyl-ACP (n-C12:0ACP) -> acyl carrier protein + 1,2-didodecanoyl-sn-glycerol 3-phosphate  (cytosol)
   Genes: ERR2230082.contigs.RAST.CDS.4592
   MetaNetX MNXR68311

2. 2-methylbutanoyl-CoA[acyl-carrier-protein] transferase, EC 2.3.1.180
   2-methylbutanoyl-CoA(4-) + acyl carrier protein <-> 2-methylbutanoyl-ACP,2-methylbutyryl-ACP + CoA  (cytosol)
   Genes: ERR2230082.contigs.RAST.CDS.825
   MetaNetX MNXR53357

3. 14-methyl-hexa-decanoyl-ACP[acyl-carrier-protein] transferase, EC 2.3.1.180
   14-methyl-hexa-decanoyl-ACP + CoA <-> acyl carrier protein + fa12coa,Anteiso-C17:0 CoA Anteisoheptadecanoyl-CoA  (cytosol)
   Genes: ERR2230082.contigs.RAST.CDS.825
   MetaNetX MNXR53361

4. 12-methyl-tetra-decanoyl-ACP[acyl-carrier-protein] transferase, EC 2.3.1.180
   12-methyl-tetra-decanoyl-ACP + CoA <-> acyl carrier protein + fa4coa,Anteiso-C15:0 CoA Anteisopentadecanoyl-CoA  (cytosol)
   Genes: ERR2230082.contigs.RAST.CDS.825
   MetaNetX MNXR53360

5. 2-methylpropionyl-CoA[acyl-carrier-protein] transferase, EC 2.3.1.180
   acyl carrier protein + isobutyryl-CoA(4-) <-> 2-methylpropionyl-ACP,isobutyryl-ACP + CoA  (cytosol)
   Genes: ERR2230082.contigs.RAST.CDS.825
   MetaNetX MNXR53359

6. 14-methyl-pentadecanoyl-ACP[acyl-carrier-protein] transferase, EC 2.3.1.180
   14-methyl-pentadecanoyl-ACP + CoA <-> acyl carrier protein + fa6coa,Iso-C16:0 CoA Isohexadecanoyl-CoA  (cytosol)
   Genes: ERR2230082.contigs.RAST.CDS.825
   MetaNetX MNXR53365

7. 15-methyl-hexa-decanoyl-ACP[acyl-carrier-protein] transferase, EC 2.3.1.180
   15-methyl-hexa-decanoyl-ACP + CoA <-> acyl carrier protein + fa11coa, Iso-C17:0 CoA Isoheptadecanoyl-CoA  (cytosol)
   Genes: ERR2230082.contigs.RAST.CDS.825
   MetaNetX MNXR53363

8. 13-methyl-tetra-decanoyl-ACP[acyl-carrier-protein] transferase, EC 2.3.1.180
   13-methyl-tetra-decanoyl-ACP + CoA <-> acyl carrier protein + fa3coa,Iso-C15:0 CoA Isopentadecanoyl-CoA  (cytosol)
   Genes: ERR2230082.contigs.RAST.CDS.825
   MetaNetX MNXR53362

9. 12-methyl-tridecanoyl-ACP[acyl-carrier-protein] transferase, EC 2.3.1.180
   12-methyl-tridecanoyl-ACP + CoA <-> acyl carrier protein + fa1coa,Iso-C14:0 CoA Isotetradecanoyl-CoA  (cytosol)
   Genes: ERR2230082.contigs.RAST.CDS.825
   MetaNetX MNXR53364

10. 3-methylbutanoyl-CoA[acyl-carrier-protein] transferase, EC 2.3.1.180
   acyl carrier protein + Isovaleryl-CoA <-> 3-methylbutanoyl-ACP,isovaleryl-ACP + CoA  (cytosol)
   Genes: ERR2230082.contigs.RAST.CDS.825
   MetaNetX MNXR53358

11. hexadecanoyl-ACP[acyl-carrier-protein] transferase, EC 2.3.1.180
   CoA + Palmitoyl-ACP (n-C16:0ACP) <-> acyl carrier protein + Palmitoyl-CoA (n-C16:0CoA)  (cytosol)
   Genes: ERR2230082.contigs.RAST.CDS.825
   MetaNetX MNXR78083

12. stearyl-ACP[acyl-carrier-protein] transferase, EC 2.3.1.180
   CoA + Octadecanoyl-ACP (n-C18:0ACP) <-> acyl carrier protein + Stearoyl-CoA (n-C18:0CoA)  (cytosol)
   Genes: ERR2230082.contigs.RAST.CDS.825
   MetaNetX MNXR53368

13. tetradecanoyl-ACP[acyl-carrier-protein] transferase, EC 2.3.1.180
   CoA + Myristoyl-ACP (n-C14:0ACP) <-> acyl carrier protein + Tetradecanoyl-CoA (n-C14:0CoA)  (cytosol)
   Genes: ERR2230082.contigs.RAST.CDS.825
   MetaNetX MNXR53366

14. myristoyl-1-acylglycerol-3-phosphate O-acyltransferase, EC 2.3.1.51
   1-tetradecanoyl-sn-glycerol 3-phosphate + Tetradecanoyl-CoA (n-C14:0CoA) -> CoA + 1,2-ditetradecanoyl-sn-glycerol 3-phosphate  (cytosol)
   Genes: ERR2230082.contigs.RAST.CDS.4592
   MetaNetX MNXR94333

15. CDP-diacylglycerol synthetase (n-C14:0), EC 2.7.7.41
   CTP + H+ + 1,2-ditetradecanoyl-sn-glycerol 3-phosphate -> CDP-1,2-ditetradecanoylglycerol + Diphosphate  (cytosol)
   Genes: ERR2230082.contigs.RAST.CDS.3409
   MetaNetX MNXR82152

16. Phosphatidylserine syntase (n-C14:0), EC 2.7.8.8
   CDP-1,2-ditetradecanoylglycerol + L-serine -> CMP + H+ + phosphatidylserine (ditetradecanoyl, n-C14:0)  (cytosol)
   Genes: ERR2230082.contigs.RAST.CDS.3357
   MetaNetX MNXR69813

17. Phosphatidylserine decarboxylase (n-C14:0), EC 4.1.1.65
   H+ + phosphatidylserine (ditetradecanoyl, n-C14:0) -> CO2 + phosphatidylethanolamine (ditetradecanoyl, n-C14:0)  (cytosol)
   Genes: ERR2230082.contigs.RAST.CDS.3358
   MetaNetX MNXR69802

18. stearoyl-1-acylglycerol-3-phosphate O-acyltransferase, EC 2.3.1.51
   1-octadecanoyl-sn-glycerol 3-phosphate + Stearoyl-CoA (n-C18:0CoA) -> CoA + 1,2-dioctadecanoyl-sn-glycerol 3-phosphate  (cytosol)
   Genes: ERR2230082.contigs.RAST.CDS.4592
   MetaNetX MNXR94334

19. CDP-diacylglycerol synthetase (n-C18:0), EC 2.7.7.41
   CTP + H+ + 1,2-dioctadecanoyl-sn-glycerol 3-phosphate -> CDP-1,2-dioctadecanoylglycerol + Diphosphate  (cytosol)
   Genes: ERR2230082.contigs.RAST.CDS.3409
   MetaNetX MNXR82154

20. Phosphatidylglycerol synthase (n-C18:0), EC 2.7.8.5
   CDP-1,2-dioctadecanoylglycerol + Glycerol 3-phosphate -> CMP + H+ + Phosphatidylglycerophosphate (dioctadecanoyl, n-C18:0)  (cytosol)
   MetaNetX MNXR69698

21. phosphatidylglycerol phosphate phosphatase (n-C18:0), EC 3.1.3.27
   H2O + Phosphatidylglycerophosphate (dioctadecanoyl, n-C18:0) -> Phosphatidylglycerol (dioctadecanoyl, n-C18:0) + phosphate  (cytosol)
   MetaNetX MNXR69686

22. stearoyl-cardiolipin synthase, EC 2.7.8.-
   2 Phosphatidylglycerol (dioctadecanoyl, n-C18:0) <-> cardiolipin (tetraoctadecanoyl, n-C18:0) + Glycerol  (cytosol)
   Genes: ERR2230082.contigs.RAST.CDS.2160 or ERR2230082.contigs.RAST.CDS.3393
   MetaNetX MNXR80555

23. myristoyl-cardiolipin synthase, EC 2.7.8.-
   2 Phosphatidylglycerol (ditetradecanoyl, n-C14:0) <-> cardiolipin (tetratetradecanoyl, n-C14:0) + Glycerol  (cytosol)
   Genes: ERR2230082.contigs.RAST.CDS.3393 or ERR2230082.contigs.RAST.CDS.2160
   MetaNetX MNXR94338

24. palmitoyl-cardiolipin synthase, EC 2.7.8.-
   2 Phosphatidylglycerol (dihexadecanoyl, n-C16:0) <-> cardiolipin (tetrahexadecanoyl, n-C16:0) + Glycerol  (cytosol)
   Genes: ERR2230082.contigs.RAST.CDS.2160 or ERR2230082.contigs.RAST.CDS.3393
   MetaNetX MNXR80553

25. anteisopentadecanoyl-cardiolipin synthase, EC 2.7.8.-
   2 Phosphatidylglycerol (12-methyl-tetradecanoyl, anteiso-C15) <-> cardiolipin (12-methyl-tetradecanoyl, anteiso-C15) + Glycerol  (cytosol)
   Genes: ERR2230082.contigs.RAST.CDS.2160 or ERR2230082.contigs.RAST.CDS.3393
   MetaNetX MNXR80560

26. anteisoheptadecanoyl-cardiolipin synthase, EC 2.7.8.-
   2 Phosphatidylglycerol (14-methyl-hexadecanoyl, anteiso-C17) <-> cardiolipin (14-methyl-hexadecanoyl, anteiso-C17) + Glycerol  (cytosol)
   Genes: ERR2230082.contigs.RAST.CDS.2160 or ERR2230082.contigs.RAST.CDS.3393
   MetaNetX MNXR80557

27. isotetradecanoyl-cardiolipin synthase, EC 2.7.8.-
   2 Phosphatidylglycerol (12-methyltridecanoyl, iso-C14) <-> cardiolipin (12-methyl-tridecanoyl, iso-C14) + Glycerol  (cytosol)
   Genes: ERR2230082.contigs.RAST.CDS.3393 or ERR2230082.contigs.RAST.CDS.2160
   MetaNetX MNXR80558

28. isopentadecanoyl-cardiolipin synthase, EC 2.7.8.-
   2 Phosphatidylglycerol (13-methyltetradecanoyl, iso-C15) <-> cardiolipin (13-methyl-tetradecanoyl, iso-C15) + Glycerol  (cytosol)
   Genes: ERR2230082.contigs.RAST.CDS.3393 or ERR2230082.contigs.RAST.CDS.2160
   MetaNetX MNXR80559

29. isohexadecanoyl-cardiolipin synthase, EC 2.7.8.-
   2 Phosphatidylglycerol (14-methylpentadecanoyl, iso-C16) <-> cardiolipin (14-methyl-pentadecanoyl, iso-C16) + Glycerol  (cytosol)
   Genes: ERR2230082.contigs.RAST.CDS.2160 or ERR2230082.contigs.RAST.CDS.3393
   MetaNetX MNXR80561

30. isoheptadecanoyl-cardiolipin synthase, EC 2.7.8.-
   2 Phosphatidylglycerol (15-methyl-hexadecanoyl, iso-C17) <-> cardiolipin (15-methyl-hexadecanoyl, iso-C17) + Glycerol  (cytosol)
   Genes: ERR2230082.contigs.RAST.CDS.2160 or ERR2230082.contigs.RAST.CDS.3393
   MetaNetX MNXR80556

31. Phosphatidylserine syntase (n-C18:0), EC 2.7.8.8
   CDP-1,2-dioctadecanoylglycerol + L-serine -> CMP + H+ + phosphatidylserine (dioctadecanoyl, n-C18:0)  (cytosol)
   Genes: ERR2230082.contigs.RAST.CDS.3357
   MetaNetX MNXR69817

32. Phosphatidylserine decarboxylase (n-C18:0), EC 4.1.1.65
   H+ + phosphatidylserine (dioctadecanoyl, n-C18:0) -> CO2 + phosphatidylethanolamine (dioctadecanoyl, n-C18:0)  (cytosol)
   Genes: ERR2230082.contigs.RAST.CDS.3358
   MetaNetX MNXR69806

33. palmitoyl-1-acylglycerol-3-phosphate O-acyltransferase, EC 2.3.1.51
   1-hexadecanoyl-sn-glycerol 3-phosphate + Palmitoyl-CoA (n-C16:0CoA) -> CoA + 1,2-dihexadecanoyl-sn-glycerol 3-phosphate  (cytosol)
   Genes: ERR2230082.contigs.RAST.CDS.4592
   MetaNetX MNXR94332

34. CDP-diacylglycerol synthetase (n-C16:0), EC 2.7.7.41
   CTP + H+ + 1,2-dihexadecanoyl-sn-glycerol 3-phosphate -> CDP-1,2-dihexadecanoylglycerol + Diphosphate  (cytosol)
   Genes: ERR2230082.contigs.RAST.CDS.3409
   MetaNetX MNXR82153

35. Phosphatidylserine syntase (n-C16:0), EC 2.7.8.8
   CDP-1,2-dihexadecanoylglycerol + L-serine -> CMP + H+ + phosphatidylserine (dihexadecanoyl, n-C16:0)  (cytosol)
   Genes: ERR2230082.contigs.RAST.CDS.3357
   MetaNetX MNXR69815

36. Phosphatidylserine decarboxylase (n-C16:0), EC 4.1.1.65
   H+ + phosphatidylserine (dihexadecanoyl, n-C16:0) -> CO2 + phosphatidylethanolamine (dihexadecanoyl, n-C16:0)  (cytosol)
   Genes: ERR2230082.contigs.RAST.CDS.3358
   MetaNetX MNXR69804

37. isotetradecanoyl-1-acylglycerol-3-phosphate O-acyltransferase, EC 2.3.1.51
   1-isotetradecanoyl-sn-glycerol 3-phosphate (12-methyl-tridecanoyl, iso-C14) + fa1coa,Iso-C14:0 CoA Isotetradecanoyl-CoA -> CoA + H+ + 1,2-diisotetradecanoyl-sn-glycerol 3-phosphate (12-methyl-tridecanoyl, iso-C14)  (cytosol)
   Genes: ERR2230082.contigs.RAST.CDS.4592
   MetaNetX MNXR28673

38. isotetradecanoyl-phosphatidate cytidylyltransferase, EC 2.7.7.41
   CTP + H+ + 1,2-diisotetradecanoyl-sn-glycerol 3-phosphate (12-methyl-tridecanoyl, iso-C14) -> CDP-1,2-diisotetradecanoylglycerol (12-methyl-tridecanoyl, iso-C14) + Diphosphate  (cytosol)
   Genes: ERR2230082.contigs.RAST.CDS.3409
   MetaNetX MNXR80503

39. isotetradecanoyl-CDPdiacylglycerol-serine O-phosphatidyltransferase, EC 2.7.8.8
   CDP-1,2-diisotetradecanoylglycerol (12-methyl-tridecanoyl, iso-C14) + L-serine -> CMP + H+ + Phosphatidylserine (12-methyl-tridecanoyl, iso-C14)  (cytosol)
   Genes: ERR2230082.contigs.RAST.CDS.3357
   MetaNetX MNXR28685

40. isotetradecanoyl-phosphatidylserine decarboxylase, EC 4.1.1.65
   H+ + Phosphatidylserine (12-methyl-tridecanoyl, iso-C14) -> CO2 + Phosphatidylethanolamine (12-methyl-tridecanoyl, iso-C14)  (cytosol)
   Genes: ERR2230082.contigs.RAST.CDS.3358
   MetaNetX MNXR28691

41. isopentadecanoyl-1-acylglycerol-3-phosphate O-acyltransferase, EC 2.3.1.51
   1-isopentadecanoyl-sn-glycerol 3-phosphate (13-methyl-tetradecanoyl, iso-C15) + fa3coa,Iso-C15:0 CoA Isopentadecanoyl-CoA -> CoA + H+ + 1,2-diisopentadecanoyl-sn-glycerol 3-phosphate (13-methyl-tetradecanoyl, iso-C15)  (cytosol)
   Genes: ERR2230082.contigs.RAST.CDS.4592
   MetaNetX MNXR28674

42. isopentadecanoyl-phosphatidate cytidylyltransferase, EC 2.7.7.41
   CTP + H+ + 1,2-diisopentadecanoyl-sn-glycerol 3-phosphate (13-methyl-tetradecanoyl, iso-C15) -> CDP-1,2-diisopentadecanoylglycerol (13-methyl-tetradecanoyl, iso-C15) + Diphosphate  (cytosol)
   Genes: ERR2230082.contigs.RAST.CDS.3409
   MetaNetX MNXR80504

43. isopentadecanoyl-CDPdiacylglycerol-serine O-phosphatidyltransferase, EC 2.7.8.8
   CDP-1,2-diisopentadecanoylglycerol (13-methyl-tetradecanoyl, iso-C15) + L-serine -> CMP + H+ + Phosphatidylserine (13-methyl-tetradecanoyl, iso-C15)  (cytosol)
   Genes: ERR2230082.contigs.RAST.CDS.3357
   MetaNetX MNXR28686

44. isopentadecanoyl-phosphatidylserine decarboxylase, EC 4.1.1.65
   H+ + Phosphatidylserine (13-methyl-tetradecanoyl, iso-C15) -> CO2 + Phosphatidylethanolamine (13-methyl-tetradecanoyl, iso-C15)  (cytosol)
   Genes: ERR2230082.contigs.RAST.CDS.3358
   MetaNetX MNXR28692

45. isoheptadecanoyl-1-acylglycerol-3-phosphate O-acyltransferase, EC 2.3.1.51
   1-isoheptadecanoyl-sn-glycerol 3-phosphate (15-methyl-hexadecanoyl, iso-C17) + fa11coa, Iso-C17:0 CoA Isoheptadecanoyl-CoA -> CoA + 1,2-diisoheptadecanoyl-sn-glycerol 3-phosphate (15-methyl-hexadecanoyl, iso-C17)  (cytosol)
   Genes: ERR2230082.contigs.RAST.CDS.4592
   MetaNetX MNXR28672

46. isoheptadecanoyl-phosphatidate cytidylyltransferase, EC 2.7.7.41
   CTP + H+ + 1,2-diisoheptadecanoyl-sn-glycerol 3-phosphate (15-methyl-hexadecanoyl, iso-C17) -> CDP-1,2-diisoheptadecanoylglycerol (15-methyl-hexadecanoyl, iso-C17) + Diphosphate  (cytosol)
   Genes: ERR2230082.contigs.RAST.CDS.3409
   MetaNetX MNXR80501

47. isoheptadecanoyl-CDPdiacylglycerolsn-glycerol-3-phosphate 3-phosphatidyltransferase, EC 2.7.8.5
   CDP-1,2-diisoheptadecanoylglycerol (15-methyl-hexadecanoyl, iso-C17) + Glycerol 3-phosphate -> CMP + H+ + Phosphatidylglycerophosphate (15-methyl-hexadecanoyl, iso-C17)  (cytosol)
   MetaNetX MNXR28716

48. isoheptadecanoyl-Phosphatidylglycerophosphate phosphohydrolase, EC 3.1.3.27
   H2O + Phosphatidylglycerophosphate (15-methyl-hexadecanoyl, iso-C17) -> Phosphatidylglycerol (15-methyl-hexadecanoyl, iso-C17) + phosphate  (cytosol)
   MetaNetX MNXR28722

49. isoheptadecanoyl-CDPdiacylglycerol-serine O-phosphatidyltransferase, EC 2.7.8.8
   CDP-1,2-diisoheptadecanoylglycerol (15-methyl-hexadecanoyl, iso-C17) + L-serine -> CMP + H+ + Phosphatidylserine (15-methyl-hexadecanoyl, iso-C17)  (cytosol)
   Genes: ERR2230082.contigs.RAST.CDS.3357
   MetaNetX MNXR28683

50. isoheptadecanoyl-phosphatidylserine decarboxylase, EC 4.1.1.65
   H+ + Phosphatidylserine (15-methyl-hexadecanoyl, iso-C17) -> CO2 + Phosphatidylethanolamine (15-methyl-hexadecanoyl, iso-C17)  (cytosol)
   Genes: ERR2230082.contigs.RAST.CDS.3358
   MetaNetX MNXR28689

51. isoheptadecanoyl-glycerol-3-phosphate O-acyltransferase, EC 2.3.1.15
   Glycerol 3-phosphate + fa11coa, Iso-C17:0 CoA Isoheptadecanoyl-CoA -> 1-isoheptadecanoyl-sn-glycerol 3-phosphate (15-methyl-hexadecanoyl, iso-C17) + CoA  (cytosol)
   MetaNetX MNXR28662

52. isohexadecanoyl-1-acylglycerol-3-phosphate O-acyltransferase, EC 2.3.1.51
   1-isohexadecanoyl-sn-glycerol 3-phosphate (14-methyl-pentadecanoyl, iso-C16) + fa6coa,Iso-C16:0 CoA Isohexadecanoyl-CoA -> CoA + H+ + 1,2-diisohexadecanoyl-sn-glycerol 3-phosphate (14-methyl-pentadecanoyl, iso-C16)  (cytosol)
   Genes: ERR2230082.contigs.RAST.CDS.4592
   MetaNetX MNXR28676

53. isohexadecanoyl-phosphatidate cytidylyltransferase, EC 2.7.7.41
   CTP + H+ + 1,2-diisohexadecanoyl-sn-glycerol 3-phosphate (14-methyl-pentadecanoyl, iso-C16) -> CDP-1,2-diisohexadecanoylglycerol (14-methyl-pentadecanoyl, iso-C16) + Diphosphate  (cytosol)
   Genes: ERR2230082.contigs.RAST.CDS.3409
   MetaNetX MNXR80506

54. isohexadecanoyl-CDPdiacylglycerol-serine O-phosphatidyltransferase, EC 2.7.8.8
   CDP-1,2-diisohexadecanoylglycerol (14-methyl-pentadecanoyl, iso-C16) + L-serine -> CMP + H+ + Phosphatidylserine (14-methyl-pentadecanoyl, iso-C16)  (cytosol)
   Genes: ERR2230082.contigs.RAST.CDS.3357
   MetaNetX MNXR28688

55. isohexadecanoyl-phosphatidylserine decarboxylase, EC 4.1.1.65
   H+ + Phosphatidylserine (14-methyl-pentadecanoyl, iso-C16) -> CO2 + Phosphatidylethanolamine (14-methyl-pentadecanoyl, iso-C16)  (cytosol)
   Genes: ERR2230082.contigs.RAST.CDS.3358
   MetaNetX MNXR28694

56. anteisopentadecanoyl-1-acylglycerol-3-phosphate O-acyltransferase, EC 2.3.1.51
   1-anteisopentadecanoyl-sn-glycerol 3-phosphate (12-methyl-tetradecanoyl, anteiso-C15) + fa4coa,Anteiso-C15:0 CoA Anteisopentadecanoyl-CoA -> CoA + H+ + 1,2-dianteisopentadecanoyl-sn-glycerol 3-phosphate (12-methyl-tetradecanoyl, anteiso-C15)  (cytosol)
   Genes: ERR2230082.contigs.RAST.CDS.4592
   MetaNetX MNXR28675

57. anteisopentadecanoyl-phosphatidate cytidylyltransferase, EC 2.7.7.41
   CTP + H+ + 1,2-dianteisopentadecanoyl-sn-glycerol 3-phosphate (12-methyl-tetradecanoyl, anteiso-C15) -> CDP-1,2-dianteisopentadecanoylglycerol (12-methyl-tetradecanoyl, anteiso-C15) + Diphosphate  (cytosol)
   Genes: ERR2230082.contigs.RAST.CDS.3409
   MetaNetX MNXR80505

58. anteisopentadecanoyl-CDPdiacylglycerol-serine O-phosphatidyltransferase, EC 2.7.8.8
   CDP-1,2-dianteisopentadecanoylglycerol (12-methyl-tetradecanoyl, anteiso-C15) + L-serine -> CMP + H+ + Phosphatidylserine (12-methyl-tetradecanoyl, anteiso-C15)  (cytosol)
   Genes: ERR2230082.contigs.RAST.CDS.3357
   MetaNetX MNXR28687

59. anteisopentadecanoyl-phosphatidylserine decarboxylase, EC 4.1.1.65
   H+ + Phosphatidylserine (12-methyl-tetradecanoyl, anteiso-C15) -> CO2 + Phosphatidylethanolamine (12-methyl-tetradecanoyl, anteiso-C15)  (cytosol)
   Genes: ERR2230082.contigs.RAST.CDS.3358
   MetaNetX MNXR28693

60. anteisoheptadecanoyl-1-acylglycerol-3-phosphate O-acyltransferase, EC 2.3.1.51
   1-anteisoheptadecanoyl-sn-glycerol 3-phosphate (14-methyl-hexadecanoyl, anteiso-C17) + fa12coa,Anteiso-C17:0 CoA Anteisoheptadecanoyl-CoA -> CoA + 1,2-dianteisoheptadecanoyl-sn-glycerol 3-phosphate (14-methyl-hexadecanoyl, anteiso-C17)  (cytosol)
   Genes: ERR2230082.contigs.RAST.CDS.4592
   MetaNetX MNXR28671

61. anteisoheptadecanoyl-phosphatidate cytidylyltransferase, EC 2.7.7.41
   CTP + H+ + 1,2-dianteisoheptadecanoyl-sn-glycerol 3-phosphate (14-methyl-hexadecanoyl, anteiso-C17) -> CDP-1,2-dianteisoheptadecanoylglycerol (14-methyl-hexadecanoyl, anteiso-C17) + Diphosphate  (cytosol)
   Genes: ERR2230082.contigs.RAST.CDS.3409
   MetaNetX MNXR80502

62. anteisoheptadecanoyl-CDPdiacylglycerolsn-glycerol-3-phosphate 3-phosphatidyltransferase, EC 2.7.8.5
   CDP-1,2-dianteisoheptadecanoylglycerol (14-methyl-hexadecanoyl, anteiso-C17) + Glycerol 3-phosphate -> CMP + H+ + Phosphatidylglycerophosphate (14-methyl-hexadecanoyl, anteiso-C17)  (cytosol)
   MetaNetX MNXR28717

63. anteisoheptadecanoyl-Phosphatidylglycerophosphate phosphohydrolase, EC 3.1.3.27
   H2O + Phosphatidylglycerophosphate (14-methyl-hexadecanoyl, anteiso-C17) -> Phosphatidylglycerol (14-methyl-hexadecanoyl, anteiso-C17) + phosphate  (cytosol)
   MetaNetX MNXR28723

64. anteisoheptadecanoyl-CDPdiacylglycerol-serine O-phosphatidyltransferase, EC 2.7.8.8
   CDP-1,2-dianteisoheptadecanoylglycerol (14-methyl-hexadecanoyl, anteiso-C17) + L-serine -> CMP + H+ + Phosphatidylserine (14-methyl-hexadecanoyl, anteiso-C17)  (cytosol)
   Genes: ERR2230082.contigs.RAST.CDS.3357
   MetaNetX MNXR28684

65. anteisoheptadecanoyl-phosphatidylserine decarboxylase, EC 4.1.1.65
   H+ + Phosphatidylserine (14-methyl-hexadecanoyl, anteiso-C17) -> CO2 + Phosphatidylethanolamine (14-methyl-hexadecanoyl, anteiso-C17)  (cytosol)
   Genes: ERR2230082.contigs.RAST.CDS.3358
   MetaNetX MNXR28690

66. anteisoheptadecanoyl-glycerol-3-phosphate O-acyltransferase, EC 2.3.1.15
   fa12coa,Anteiso-C17:0 CoA Anteisoheptadecanoyl-CoA + Glycerol 3-phosphate -> 1-anteisoheptadecanoyl-sn-glycerol 3-phosphate (14-methyl-hexadecanoyl, anteiso-C17) + CoA  (cytosol)
   MetaNetX MNXR28663

67. CDP-diacylglycerol synthetase (n-C12:0), EC 2.7.7.41
   CTP + H+ + 1,2-didodecanoyl-sn-glycerol 3-phosphate -> CDP-1,2-didodecanoylglycerol + Diphosphate  (cytosol)
   Genes: ERR2230082.contigs.RAST.CDS.3409
   MetaNetX MNXR68647

68. Phosphatidylserine syntase (n-C12:0), EC 2.7.8.8
   CDP-1,2-didodecanoylglycerol + L-serine -> CMP + H+ + phosphatidylserine (didodecanoyl, n-C12:0)  (cytosol)
   Genes: ERR2230082.contigs.RAST.CDS.3357
   MetaNetX MNXR69812

69. Phosphatidylserine decarboxylase (n-C12:0), EC 4.1.1.65
   H+ + phosphatidylserine (didodecanoyl, n-C12:0) -> CO2 + phosphatidylethanolamine (didodecanoyl, n-C12:0)  (cytosol)
   Genes: ERR2230082.contigs.RAST.CDS.3358
   MetaNetX MNXR84034

70. 1-tetradecanoyl-sn-glycerol 3-phosphate O-acyltransferase (n-C14:0), EC 2.3.1.51
   1-tetradecanoyl-sn-glycerol 3-phosphate + Myristoyl-ACP (n-C14:0ACP) -> acyl carrier protein + 1,2-ditetradecanoyl-sn-glycerol 3-phosphate  (cytosol)
   Genes: ERR2230082.contigs.RAST.CDS.4592
   MetaNetX MNXR81582

71. 1-tetradec-7-enoyl-sn-glycerol 3-phosphate O-acyltransferase (n-C14:1), EC 2.3.1.51
   1-tetradec-7-enoyl-sn-glycerol 3-phosphate + cis-tetradec-7-enoyl-[acyl-carrier protein] (n-C14:1) -> acyl carrier protein + 1,2-ditetradec-7-enoyl-sn-glycerol 3-phosphate  (cytosol)
   Genes: ERR2230082.contigs.RAST.CDS.4592
   MetaNetX MNXR68313

72. CDP-diacylglycerol synthetase (n-C14:1), EC 2.7.7.41
   CTP + H+ + 1,2-ditetradec-7-enoyl-sn-glycerol 3-phosphate -> CDP-1,2-ditetradec-7-enoylglycerol + Diphosphate  (cytosol)
   Genes: ERR2230082.contigs.RAST.CDS.3409
   MetaNetX MNXR68649

73. Phosphatidylserine syntase (n-C14:1), EC 2.7.8.8
   CDP-1,2-ditetradec-7-enoylglycerol + L-serine -> CMP + H+ + phosphatidylserine (ditetradec-7-enoyl, n-C14:1)  (cytosol)
   Genes: ERR2230082.contigs.RAST.CDS.3357
   MetaNetX MNXR69814

74. Phosphatidylserine decarboxylase (n-C14:1), EC 4.1.1.65
   H+ + phosphatidylserine (ditetradec-7-enoyl, n-C14:1) -> CO2 + phosphatidylethanolamine (ditetradec-7-enoyl, n-C14:1)  (cytosol)
   Genes: ERR2230082.contigs.RAST.CDS.3358
   MetaNetX MNXR94266

75. 1-hexadecanoyl-sn-glycerol 3-phosphate O-acyltransferase (n-C16:0), EC 2.3.1.51
   1-hexadecanoyl-sn-glycerol 3-phosphate + Palmitoyl-ACP (n-C16:0ACP) -> acyl carrier protein + 1,2-dihexadecanoyl-sn-glycerol 3-phosphate  (cytosol)
   Genes: ERR2230082.contigs.RAST.CDS.4592
   MetaNetX MNXR81583

76. 1-hexadec-7-enoyl-sn-glycerol 3-phosphate O-acyltransferase (n-C16:1), EC 2.3.1.51
   1-hexadec-9-enoyl-sn-glycerol 3-phosphate + cis-hexadec-9-enoyl-[acyl-carrier protein] (n-C16:1) -> acyl carrier protein + 1,2-dihexadec-9-enoyl-sn-glycerol 3-phosphate  (cytosol)
   Genes: ERR2230082.contigs.RAST.CDS.4592
   MetaNetX MNXR81585

77. CDP-diacylglycerol synthetase (n-C16:1), EC 2.7.7.41
   CTP + H+ + 1,2-dihexadec-9-enoyl-sn-glycerol 3-phosphate -> CDP-1,2-dihexadec-9-enoylglycerol + Diphosphate  (cytosol)
   Genes: ERR2230082.contigs.RAST.CDS.3409
   MetaNetX MNXR68652

78. Phosphatidylserine syntase (n-C16:1), EC 2.7.8.8
   CDP-1,2-dihexadec-9-enoylglycerol + L-serine -> CMP + H+ + phosphatidylserine (dihexadec-9-enoyl, n-C16:1)  (cytosol)
   Genes: ERR2230082.contigs.RAST.CDS.3357
   MetaNetX MNXR69816

79. Phosphatidylserine decarboxylase (n-C16:1), EC 4.1.1.65
   H+ + phosphatidylserine (dihexadec-9-enoyl, n-C16:1) -> CO2 + phosphatidylethanolamine (dihexadec-9enoyl, n-C16:1)  (cytosol)
   Genes: ERR2230082.contigs.RAST.CDS.3358
   MetaNetX MNXR84036

80. 1-octadecanoyl-sn-glycerol 3-phosphate O-acyltransferase (n-C18:0), EC 2.3.1.51
   1-octadecanoyl-sn-glycerol 3-phosphate + Octadecanoyl-ACP (n-C18:0ACP) -> acyl carrier protein + 1,2-dioctadecanoyl-sn-glycerol 3-phosphate  (cytosol)
   Genes: ERR2230082.contigs.RAST.CDS.4592
   MetaNetX MNXR81586

81. 1-octadec-7-enoyl-sn-glycerol 3-phosphate O-acyltransferase (n-C18:1), EC 2.3.1.51
   1-octadec-11-enoyl-sn-glycerol 3-phosphate + cis-octadec-11-enoyl-[acyl-carrier protein] (n-C18:1) -> acyl carrier protein + 1,2-dioctadec-11-enoyl-sn-glycerol 3-phosphate  (cytosol)
   Genes: ERR2230082.contigs.RAST.CDS.4592
   MetaNetX MNXR81588

82. CDP-diacylglycerol synthetase (n-C18:1), EC 2.7.7.41
   CTP + H+ + 1,2-dioctadec-11-enoyl-sn-glycerol 3-phosphate -> CDP-1,2-dioctadec-11-enoylglycerol + Diphosphate  (cytosol)
   Genes: ERR2230082.contigs.RAST.CDS.3409
   MetaNetX MNXR68654

83. Phosphatidylserine syntase (n-C18:1), EC 2.7.8.8
   CDP-1,2-dioctadec-11-enoylglycerol + L-serine -> CMP + H+ + phosphatidylserine (dioctadec-11-enoyl, n-C18:1)  (cytosol)
   Genes: ERR2230082.contigs.RAST.CDS.3357
   MetaNetX MNXR69818

84. Phosphatidylserine decarboxylase (n-C18:1), EC 4.1.1.65
   H+ + phosphatidylserine (dioctadec-11-enoyl, n-C18:1) -> CO2 + phosphatidylethanolamine (dioctadec-11-enoyl, n-C18:1)  (cytosol)
   Genes: ERR2230082.contigs.RAST.CDS.3358
   MetaNetX MNXR69807

85. apolipoprotein N acyl transferase, EC 2.3.1.-
   Acetyl-CoA + H2O + 2,3,4,5-Tetrahydrodipicolinate <-> N Acetyl L 2 amino 6 oxopimelate + CoA  (cytosol)
   Genes: ERR2230082.contigs.RAST.CDS.2952
   MetaNetX MNXR7835

86. diacylglycerol kinase (n-C12:0), EC 2.7.1.107
   1,2-Diacyl-sn-glycerol (didodecanoyl, n-C12:0) + ATP -> ADP + H+ + 1,2-didodecanoyl-sn-glycerol 3-phosphate  (cytosol)
   Genes: ERR2230082.contigs.RAST.CDS.1962
   MetaNetX MNXR94179

87. diacylglycerol kinase (n-C14:0), EC 2.7.1.107
   1,2-Diacyl-sn-glycerol (ditetradecanoyl, n-C14:0) + ATP -> ADP + H+ + 1,2-ditetradecanoyl-sn-glycerol 3-phosphate  (cytosol)
   Genes: ERR2230082.contigs.RAST.CDS.1962
   MetaNetX MNXR94180

88. diacylglycerol kinase (n-C14:1), EC 2.7.1.107
   1,2-Diacyl-sn-glycerol (ditetradec-7-enoyl, n-C14:1) + ATP -> ADP + H+ + 1,2-ditetradec-7-enoyl-sn-glycerol 3-phosphate  (cytosol)
   Genes: ERR2230082.contigs.RAST.CDS.1962
   MetaNetX MNXR94181

89. diacylglycerol kinase (n-C16:0), EC 2.7.1.107
   1,2-Diacyl-sn-glycerol (dihexadecanoyl, n-C16:0) + ATP -> ADP + H+ + 1,2-dihexadecanoyl-sn-glycerol 3-phosphate  (cytosol)
   Genes: ERR2230082.contigs.RAST.CDS.1962
   MetaNetX MNXR82117

90. diacylglycerol kinase (n-C16:1), EC 2.7.1.107
   1,2-Diacyl-sn-glycerol (dihexadec-9-enoyl, n-C16:1) + ATP -> ADP + H+ + 1,2-dihexadec-9-enoyl-sn-glycerol 3-phosphate  (cytosol)
   Genes: ERR2230082.contigs.RAST.CDS.1962
   MetaNetX MNXR94182

91. diacylglycerol kinase (n-C18:0), EC 2.7.1.107
   1,2-Diacyl-sn-glycerol (dioctadecanoyl, n-C18:0) + ATP -> ADP + H+ + 1,2-dioctadecanoyl-sn-glycerol 3-phosphate  (cytosol)
   Genes: ERR2230082.contigs.RAST.CDS.1962
   MetaNetX MNXR94183

92. diacylglycerol kinase (n-C18:1), EC 2.7.1.107
   1,2-Diacyl-sn-glycerol (dioctadec-11-enoyl, n-C18:1) + ATP -> ADP + H+ + 1,2-dioctadec-11-enoyl-sn-glycerol 3-phosphate  (cytosol)
   Genes: ERR2230082.contigs.RAST.CDS.1962
   MetaNetX MNXR94184

93. Glycerophosphodiester Phosphodiesterase (Glycerophosphocholine), EC 3.1.4.2, 3.1.4.46
   sn-Glycero-3-phosphocholine + H2O -> Choline + Glycerol 3-phosphate + H+  (cytosol)
   Genes: ERR2230082.contigs.RAST.CDS.1033 or ERR2230082.contigs.RAST.CDS.3786
   Rhea 16064; KEGG R01030; MetaNetX MNXR100410

94. Glycerol-3-Phosphate Dehydrogenase (NAD), EC 1.1.1.94
   Glycerol 3-phosphate + NAD+ <-> Dihydroxyacetone phosphate + H+ + NADH  (cytosol)
   Genes: ERR2230082.contigs.RAST.CDS.1440
   MetaNetX MNXR2438

95. Alkaline Phosphatase, EC 3.1.3.1
   Dihydroxyacetone phosphate + H2O -> glycerone + phosphate  (cytosol)
   Genes: ERR2230082.contigs.RAST.CDS.1288 or ERR2230082.contigs.RAST.CDS.3121
   MetaNetX MNXR662

96. glycerol-3-phosphate dehydrogenase (NADP), EC 1.1.1.94
   Glycerol 3-phosphate + NADP+ -> Dihydroxyacetone phosphate + H+ + NADPH  (cytosol)
   Genes: ERR2230082.contigs.RAST.CDS.1440
   Rhea 11099; KEGG R00844; MetaNetX MNXR99877

97. Glycerophosphodiester phosphodiesterase (Glycerophosphoethanolamine), EC 3.1.4.46
   sn-Glycero-3-phosphoethanolamine + H2O -> Ethanolamine + Glycerol 3-phosphate + H+  (cytosol)
   Genes: ERR2230082.contigs.RAST.CDS.3786 or ERR2230082.contigs.RAST.CDS.1033
   MetaNetX MNXR2803

98. Glycerophosphodiester phosphodiesterase (Glycerophosphoglycerol), EC 3.1.4.46
   Glycerophosphoglycerol + H2O -> Glycerol 3-phosphate + Glycerol + H+  (cytosol)
   Genes: ERR2230082.contigs.RAST.CDS.3786 or ERR2230082.contigs.RAST.CDS.1033
   MetaNetX MNXR69183

99. anteisoheptadecanoyl-Diacylglycerol kinase, EC 2.7.1.107
   1,2-Dianteisoheptadecanoyl-sn-glycerol + ATP -> ADP + H+ + 1,2-dianteisoheptadecanoyl-sn-glycerol 3-phosphate (14-methyl-hexadecanoyl, anteiso-C17)  (cytosol)
   Genes: ERR2230082.contigs.RAST.CDS.1962
   MetaNetX MNXR28711

100. anteisopentadecanoyl-Diacylglycerol kinase, EC 2.7.1.107
   1,2-Dianteisopentadecanoyl-sn-glycerol + ATP -> ADP + H+ + 1,2-dianteisopentadecanoyl-sn-glycerol 3-phosphate (12-methyl-tetradecanoyl, anteiso-C15)  (cytosol)
   Genes: ERR2230082.contigs.RAST.CDS.1962
   MetaNetX MNXR28714

101. isoheptadecanoyl-Diacylglycerol kinase, EC 2.7.1.107
   1,2-Diisoheptadecanoyl-sn-glycerol + ATP -> ADP + H+ + 1,2-diisoheptadecanoyl-sn-glycerol 3-phosphate (15-methyl-hexadecanoyl, iso-C17)  (cytosol)
   Genes: ERR2230082.contigs.RAST.CDS.1962
   MetaNetX MNXR28710

102. isohexadecanoyl-Diacylglycerol kinase, EC 2.7.1.107
   1,2-Diisohexadecanoyl-sn-glycerol + ATP -> ADP + H+ + 1,2-diisohexadecanoyl-sn-glycerol 3-phosphate (14-methyl-pentadecanoyl, iso-C16)  (cytosol)
   Genes: ERR2230082.contigs.RAST.CDS.1962
   MetaNetX MNXR28715

103. isopentadecanoyl-Diacylglycerol kinase, EC 2.7.1.107
   1,2-Diisopentadecanoyl-sn-glycerol + ATP -> ADP + H+ + 1,2-diisopentadecanoyl-sn-glycerol 3-phosphate (13-methyl-tetradecanoyl, iso-C15)  (cytosol)
   Genes: ERR2230082.contigs.RAST.CDS.1962
   MetaNetX MNXR28713

104. isotetradecanoyl-Diacylglycerol kinase, EC 2.7.1.107
   1,2-Diisotetradecanoyl-sn-glycerol + ATP -> ADP + H+ + 1,2-diisotetradecanoyl-sn-glycerol 3-phosphate (12-methyl-tridecanoyl, iso-C14)  (cytosol)
   Genes: ERR2230082.contigs.RAST.CDS.1962
   MetaNetX MNXR28712

Genes: ERR2230082.contigs.RAST.CDS.825, ERR2230082.contigs.RAST.CDS.4592, ERR2230082.contigs.RAST.CDS.1288, ERR2230082.contigs.RAST.CDS.3121, ERR2230082.contigs.RAST.CDS.2952, ERR2230082.contigs.RAST.CDS.3393, ERR2230082.contigs.RAST.CDS.2160, ERR2230082.contigs.RAST.CDS.1962, ERR2230082.contigs.RAST.CDS.3409, ERR2230082.contigs.RAST.CDS.1440, ERR2230082.contigs.RAST.CDS.1033, ERR2230082.contigs.RAST.CDS.3786, ERR2230082.contigs.RAST.CDS.3358, ERR2230082.contigs.RAST.CDS.3357